One subsystem of Lactobacillus plantarum strain Nizo2535 (Tjmoutinho/Lactobacillus), a genome-scale metabolic model of Lactiplantibacillus plantarum: 46 reactions and 40 genes.
The model file names no subsystems; reactions are grouped by the subsystem or pathway that their identifiers have in BiGG, VMH, KEGG or MetaCyc, so a group may be only a fragment of its pathway.

- H2O + ATP -> ADP + Phosphate + H+ in the cytosol. ATP phosphohydrolase (protein-secreting) (EC 3.6.1.15, 3.6.1.3, 3.6.1.5), encoded by 1590_._207_._peg_._796 or 1590_._207_._peg_._92.
- ATP + APS <-> ADP + 3-phosphoadenylylsulfate + H+ in the cytosol. ATP:adenylylsulfate 3'-phosphotransferase (EC 2.7.1.25), encoded by 1590_._207_._peg_._2968.
- H2O + Guanosine 3',5'-bis(diphosphate) -> PPi + GDP in the cytosol. guanosine-3',5'-bis(diphosphate) 3'-diphosphohydrolase (EC 3.1.7.2), encoded by 1590_._207_._peg_._2650.
- ATP + AMP + H+ <-> 2 ADP in the cytosol. ATP:AMP phosphotransferase (EC 2.7.4.3), encoded by 1590_._207_._peg_._1707.
- GTP + trdrd -> H2O + dGTP + trdox in the cytosol. 2'-Deoxyguanosine 5'-triphosphate:oxydized-thioredoxin 2'-oxidoreductase (EC 1.17.4.2), encoded by 1590_._207_._peg_._603.
- ATP + dGDP <-> ADP + dGTP in the cytosol. ATP:dGDP phosphotransferase (EC 2.7.4.6), encoded by 1590_._207_._peg_._255.
- ATP + Deoxyguanosine <-> ADP + H+ + dGMP in the cytosol. ATP:deoxyguanosine 5'-phosphotransferase (EC 2.7.1.113), encoded by ((1590_._207_._peg_._1672 or 1590_._207_._peg_._3002) and (1590_._207_._peg_._1672 or 1590_._207_._peg_._3002)) or (1590_._207_._peg_._1672 or 1590_._207_._peg_._3002).
- ATP + H+ + dGMP <-> ADP + dGDP in the cytosol. ATP:(d)GMP phosphotransferase (EC 2.7.4.12, 2.7.4.8), encoded by 1590_._207_._peg_._2233 or 1590_._207_._peg_._2233.
- H2O + Adenosine <-> D-Ribose + Adenine in the cytosol. Adenosine ribohydrolase (EC 3.2.2.1, 3.2.2.7, 3.2.2.8), encoded by 1590_._207_._peg_._1400 or 1590_._207_._peg_._1806.
- H2O + Xanthosine <-> D-Ribose + XAN in the cytosol. Xanthosine ribohydrolase (EC 3.2.2.1, 3.2.2.8), encoded by 1590_._207_._peg_._1400.
- H2O + Inosine <-> D-Ribose + HYXN in the cytosol. Inosine ribohydrolase (EC 3.2.2.1, 3.2.2.2, 3.2.2.8), encoded by 1590_._207_._peg_._1400.
- H2O + Guanosine <-> D-Ribose + Guanine in the cytosol. Guanosine ribohydrolase (EC 3.2.2.1, 3.2.2.8), encoded by 1590_._207_._peg_._1400.
- PRPP + Guanine -> PPi + H+ + GMP in the cytosol. GMP:diphosphate 5-phospho-alpha-D-ribosyltransferase (EC 2.4.2.22, 2.4.2.7, 2.4.2.8), encoded by 1590_._207_._peg_._6.
- NADPH + 2 H+ + GMP -> NADP + NH3 + IMP in the cytosol. inosine-5'-phosphate:NADP+ oxidoreductase (aminating) (EC 1.6.6.8, 1.7.1.7), encoded by 1590_._207_._peg_._987.
- GTP + L-Aspartate + IMP -> Phosphate + GDP + 2 H+ + Adenylosuccinate in the cytosol. IMP:L-aspartate ligase (GDP-forming) (EC 6.3.4.4), encoded by 1590_._207_._peg_._986.
- Adenylosuccinate <-> AMP + Fumarate in the cytosol. N6-(1,2-dicarboxyethyl)AMP AMP-lyase (fumarate-forming) (EC 4.3.2.2), encoded by 1590_._207_._peg_._985 or 1590_._207_._peg_._985.
- SAICAR <-> H+ + Fumarate + AICAR in the cytosol. 1-(5'-Phosphoribosyl)-5-amino-4-(N-succinocarboxamide)-imidazole AMP-lyase (EC 4.3.2.2), encoded by 1590_._207_._peg_._985 or 1590_._207_._peg_._985.
- 10-Formyltetrahydrofolate + AICAR <-> Tetrahydrofolate + FAICAR in the cytosol. 10-Formyltetrahydrofolate:5'-phosphoribosyl-5-amino-4-imidazolecarboxamide formyltransferase (EC 2.1.2.3), encoded by 1590_._207_._peg_._1295 and 1590_._207_._peg_._1295.
- 10-Formyltetrahydrofolate + GAR <-> H+ + Tetrahydrofolate + N-Formyl-GAR in the cytosol. 10-Formyltetrahydrofolate:5'-phosphoribosylglycinamide formyltransferase (EC 2.1.2.2), encoded by 1590_._207_._peg_._1294 or 1590_._207_._peg_._1294.
- H2O + ATP + L-Glutamine + N-Formyl-GAR -> ADP + Phosphate + L-Glutamate + H+ + 5'-Phosphoribosylformylglycinamidine in the cytosol. 5'-Phosphoribosylformylglycinamide:L-glutamine amido-ligase (ADP-forming) (EC 6.3.5.3), encoded by 1590_._207_._peg_._1289 and 1590_._207_._peg_._1290 and 1590_._207_._peg_._1291.
- ATP + 5'-Phosphoribosylformylglycinamidine <-> ADP + Phosphate + H+ + AIR in the cytosol. 2-(Formamido)-N1-(5-phosphoribosyl)acetamidine cyclo-ligase (ADP-forming) (EC 6.3.3.1), encoded by 1590_._207_._peg_._1293 or 1590_._207_._peg_._1293.
- H2O + IMP <-> FAICAR in the cytosol. IMP 1,2-hydrolase (decyclizing) (EC 2.1.2.3, 3.5.4.10), encoded by 1590_._207_._peg_._1295 and 1590_._207_._peg_._1295.
- H2O + NAD + IMP <-> NADH + H+ + XMP in the cytosol. IMP:NAD+ oxidoreductase (EC 1.1.1.205), encoded by 1590_._207_._peg_._3372.
- ATP + H+ + GMP <-> ADP + GDP in the cytosol. ATP:GMP phosphotransferase (EC 2.7.4.8), encoded by 1590_._207_._peg_._2233 or 1590_._207_._peg_._2233.
- PRPP + HYXN -> PPi + H+ + IMP in the cytosol. IMP:diphosphate phospho-D-ribosyltransferase (EC 2.4.2.8), encoded by 1590_._207_._peg_._6.
- PRPP + XAN -> PPi + H+ + XMP in the cytosol. XMP:pyrophosphate phosphoribosyltransferase (EC 2.4.2.22, 2.4.2.8), encoded by 1590_._207_._peg_._6 or 1590_._207_._peg_._3059.
- H2O + H+ + Adenine -> NH3 + HYXN in the cytosol. Adenine aminohydrolase (EC 3.5.4.2), encoded by 1590_._207_._peg_._2429.
- PRPP + Adenine -> PPi + AMP + H+ in the cytosol. AMP:diphosphate phospho-D-ribosyltransferase (EC 2.4.2.7, 2.4.2.8), encoded by 1590_._207_._peg_._2718 or 1590_._207_._peg_._3036.
- H2O + L-Glutamine + PRPP -> PPi + L-Glutamate + H+ + 5-Phosphoribosylamine in the cytosol. 5-phosphoribosylamine:diphosphate phospho-alpha-D-ribosyltransferase (glutamate-amidating) (EC 2.4.2.14), encoded by 1590_._207_._peg_._1292 or 1590_._207_._peg_._2198.
- ATP + Glycine + 5-Phosphoribosylamine -> ADP + Phosphate + H+ + GAR in the cytosol. 5-Phospho-D-ribosylamine:glycine ligase (ADP-forming) (EC 6.3.4.13), encoded by 1590_._207_._peg_._1296.
- ATP + GDP <-> ADP + GTP in the cytosol. ATP:GDP phosphotransferase (EC 2.7.4.6), encoded by 1590_._207_._peg_._255.
- ATP + L-Aspartate + 5'-Phosphoribosyl-4-carboxy-5-aminoimidazole -> ADP + Phosphate + H+ + SAICAR in the cytosol. 1-(5-Phosphoribosyl)-5-amino-4-carboxyimidazole:L-aspartate ligase (ADP-forming) (EC 6.3.2.6), encoded by 1590_._207_._peg_._1288 or 1590_._207_._peg_._1293.
- ATP + IDP <-> ADP + ITP in the cytosol. ATP:IDP phosphotransferase (EC 2.7.4.6), encoded by 1590_._207_._peg_._255.
- H2O + ADPribose -> AMP + 2 H+ + ribose-5-phosphate in the cytosol. ADPribose ribophosphohydrolase (EC 3.6.1.-, 3.6.1.13, 3.6.1.21), encoded by 1590_._207_._peg_._2798.
- ATP + Deoxyadenosine <-> ADP + H+ + dAMP in the cytosol. ATP:deoxyadenosine 5'-phosphotransferase (EC 2.7.1.76), encoded by (1590_._207_._peg_._1672 or 1590_._207_._peg_._3002) and (1590_._207_._peg_._1672 or 1590_._207_._peg_._3002).
- ATP + H+ + dAMP <-> ADP + dADP in the cytosol. ATP:dAMP phosphotransferase (EC 2.7.4.11, 2.7.4.3), encoded by 1590_._207_._peg_._1707.
- ATP + dADP <-> ADP + dATP in the cytosol. ATP:dADP phosphotransferase (EC 2.7.4.6), encoded by 1590_._207_._peg_._255.
- ADP + trdrd -> H2O + dADP + trdox in the cytosol. 2'-Deoxyadenosine 5'-diphosphate:oxidized-thioredoxin 2'-oxidoreductase (EC 1.17.4.1), encoded by 1590_._207_._peg_._1333 and 1590_._207_._peg_._3235 and 1590_._207_._peg_._3236.
- ATP + GTP <-> AMP + 2 H+ + Guanosine 5'-triphosphate,3'-diphosphate in the cytosol. ATP:GTP 3'-diphosphotransferase (EC 2.7.6.5), encoded by 1590_._207_._peg_._2650 or (1590_._207_._peg_._219 or 1590_._207_._peg_._2837).
- H2O + 2',3'-Cyclic AMP -> H+ + 3'-AMP in the cytosol. 2',3'-Cyclic AMP 3'-nucleotidohydrolase (EC 3.1.4.16), encoded by 1590_._207_._peg_._2469.
- H2O + 2',3'-Cyclic GMP -> H+ + Gp in the cytosol. 2',3'-Cyclic GMP 3'-nucleotidohydrolase (EC 3.1.4.16), encoded by 1590_._207_._peg_._2469.
- ATP + Adenosine <-> ADP + AMP + H+ in the cytosol. ATP:adenosine 5'-phosphotransferase (EC 2.7.1.20, 2.7.1.74), encoded by 1590_._207_._peg_._2323.
- GDP + trdrd -> H2O + dGDP + trdox in the cytosol. 2'-Deoxyguanosine 5'-diphosphate:oxidized-thioredoxin 2'-oxidoreductase (EC 1.17.4.1), encoded by 1590_._207_._peg_._1333 and 1590_._207_._peg_._3235 and 1590_._207_._peg_._3236.
- H2O + 5-Hydroxyisourate -> H+ + 5-Hydroxy-2-oxo-4-ureido-2,5-dihydro-1H-imidazole-5-carboxylate in the cytosol. 5-Hydroxyisourate amidohydrolase (EC 3.5.2.17), encoded by 1590_._207_._peg_._1308.
- 5-Hydroxy-2-oxo-4-ureido-2,5-dihydro-1H-imidazole-5-carboxylate -> CO2 + (R)-Allantoin in the cytosol. rxn04457, no gene assigned.
- ATP + trdrd -> H2O + dATP + trdox in the cytosol. 2'-Deoxyadenosine 5'-triphosphate:oxydized-thioredoxin 2'-oxidoreductase (EC 1.17.4.2), encoded by 1590_._207_._peg_._603.

Subsystem: Purine metabolism